Pathway: Polyketide sugar unit biosynthesis - Selenomonas sp. TAMA-11512
KEGG pathway selm00523
Organism: Selenomonas sp. TAMA-11512 (Prokaryotes > Bacteria > other Bacillota > Selenomonas)
The steps and any description are KEGG's general ones. This genome's genes are matched to them by orthology.
Only part of this genome's gene assignments is listed here.
Class: Metabolism > Metabolism of terpenoids and polyketides

[dTDP-L-Rha biosynthesis, Glc-1P => dTDP-L-Rha (module M00793, complete in this genome)]
1) D-Glucose 1-phosphate => dTDP-glucose. dTTP + D-Glucose 1-phosphate <=> Diphosphate + dTDP-glucose (R02328, EC 2.7.7.24). Catalysed by glucose-1-phosphate thymidylyltransferase: rfbA (TAMA11512_11440).
2) dTDP-glucose => dTDP-4-oxo-6-deoxy-D-glucose. dTDP-glucose <=> dTDP-4-oxo-6-deoxy-D-glucose + H2O (R06513, EC 4.2.1.46). Catalysed by dTDP-glucose 4,6-dehydratase: rfbB (TAMA11512_11460).
3) dTDP-4-oxo-6-deoxy-D-glucose <=> dTDP-4-dehydro-beta-L-rhamnose (R06514, EC 5.1.3.13). Catalysed by dTDP-4-dehydrorhamnose 3,5-epimerase: rfbC (TAMA11512_11450).
4) dTDP-4-dehydro-beta-L-rhamnose => dTDP-L-rhamnose. dTDP-L-rhamnose + NADP+ <=> dTDP-4-dehydro-beta-L-rhamnose + NADPH + H+ (R02777, EC 1.1.1.133). Catalysed by dTDP-4-dehydrorhamnose reductase: rfbD (TAMA11512_20680).

[Modules complete in this genome]
- dTDP-L-Rha biosynthesis, Glc-1P => dTDP-L-Rha (M00793)
